A KEGG organism pathway
Organism: Sulfurospirillum sp. hDNRA2 (Prokaryotes > Bacteria > Campylobacterota > Sulfurospirillum)
Projected from a reference pathway through KEGG orthologs, so not all of it need apply to this organism.
Only part of this genome's gene assignments is listed here.

[Reactions]
* 2-Acyl-sn-glycero-3-phosphoethanolamine => Phosphatidylethanolamine. Acyl-[acyl-carrier protein] + 2-Acyl-sn-glycero-3-phosphoethanolamine <=> Acyl-carrier protein + Phosphatidylethanolamine (R04864, EC 2.3.1.40). Catalysed by acyl-[acyl-carrier-protein]-phospholipid O-acyltransferase / long-chain-fatty-acid--[acyl-carrier-protein] ligase: aas (NL930_06580).

Name of this pathway: Glycerophospholipid metabolism - Sulfurospirillum sp. hDNRA2
KEGG pathway sulh00564
Class: Metabolism > Lipid metabolism
